Negativibacillus_faecipullorum_corn_gapFilled_adapted (ParkinsonLab/Chicken_microbiome): CMP phosphorylation
Organism: an organism or community that the file does not name
14 reactions and 3 genes.

- ATP + 2'-Deoxy-5-hydroxymethylcytidine-5'-diphosphate <-> ADP + 2'-Deoxy-5-hydroxymethylcytidine-5'-triphosphate in the cytosol. ATP:2'-deoxy-5-hydroxymethylcytidine-5'-diphosphate phosphotransferase (EC 2.7.4.6), encoded by k141_1648_5074_4448.
- ATP + UDP <-> ADP + UTP in the cytosol. ATP:UDP phosphotransferase (EC 2.7.4.6), encoded by k141_1648_5074_4448.
- ATP + GDP <-> ADP + GTP in the cytosol. ATP:GDP phosphotransferase (EC 2.7.4.6), encoded by k141_1648_5074_4448.
- ATP + NDP <-> ADP + NTP in the cytosol. ATP:nucleoside-diphosphate phosphotransferase (EC 2.7.4.6), encoded by k141_1648_5074_4448.
- H+ + ATP + CMP -> ADP + CDP in the cytosol. ATP:CMP phosphotransferase (EC 2.7.4.22, 2.7.4.14, 2.7.4.5), encoded by k141_1249_1895_2503 or k141_301_3593_4279.
- ATP + CDP <-> ADP + CTP in the cytosol. ATP:CDP phosphotransferase (EC 2.7.4.6), encoded by k141_1648_5074_4448.
- ATP + IDP <-> ADP + ITP in the cytosol. ATP:IDP phosphotransferase (EC 2.7.4.6), encoded by k141_1648_5074_4448.
- ATP + dADP <-> ADP + dATP in the cytosol. ATP:dADP phosphotransferase (EC 2.7.4.6), encoded by k141_1648_5074_4448.
- H+ + ATP + dCMP <-> ADP + dCDP in the cytosol. ATP:dCMP phosphotransferase (EC 2.7.4.22, 2.7.4.14, 2.7.4.5), encoded by k141_1249_1895_2503 or k141_301_3593_4279.
- ATP + dCDP <-> ADP + dCTP in the cytosol. ATP:dCDP phosphotransferase (EC 2.7.4.6), encoded by k141_1648_5074_4448.
- ATP + dGDP <-> ADP + dGTP in the cytosol. ATP:dGDP phosphotransferase (EC 2.7.4.6), encoded by k141_1648_5074_4448.
- ATP + dTDP <-> ADP + TTP in the cytosol. ATP:dTDP phosphotransferase (EC 2.7.4.6), encoded by k141_1648_5074_4448.
- ATP + dUDP <-> ADP + dUTP in the cytosol. ATP:dUDP phosphotransferase (EC 2.7.4.6), encoded by k141_1648_5074_4448.
- ATP + dIDP <-> ADP + dITP in the cytosol. ATP:dIDP phosphotransferase (EC 2.7.4.6), encoded by k141_1648_5074_4448.

Genes: k141_1648_5074_4448, k141_1249_1895_2503, k141_301_3593_4279